Tyrosine metabolism in Saccharomyces cerevisiae
Subsystem of Saccharomyces_cerevisiae_(baker's_yeast)_SEED_model (yw595/SEED), a genome-scale metabolic model of Saccharomyces cerevisiae. It holds 3 reactions.
The model file names no subsystems; reactions are grouped by the subsystem or pathway that their identifiers have in BiGG, VMH, KEGG or MetaCyc, so a group may be only a fragment of its pathway.

- O2 + Homogentisate → H+ + 4-Maleylacetoacetate in the cytosol. Homogentisate:oxygen 1,2-oxidoreductase (decyclizing) (EC 1.13.11.5), encoded by unknown gene.
- 4-Maleylacetoacetate ⇌ Fumarylacetoacetate in the cytosol. 4-Maleylacetoacetate cis-trans-isomerase (EC 5.2.1.2), encoded by unknown gene.
- H2O + Fumarylacetoacetate → H+ + Fumarate + Acetoacetate in the cytosol. 4-Fumarylacetoacetate fumarylhydrola (EC 3.7.1.2), encoded by unknown gene.